One subsystem of GCA_900106755.1 (dienerlab/2026_strain_course), a genome-scale metabolic model of an organism or community that the file does not name: 11 reactions and 2 genes.

reaction | equation | compartment | EC | gene rule | PMID
Adenosine:phosphate alpha-D-ribosyltransferase | Phosphate + Adenosine <=> Adenine + Ribose 1-phosphate | cytosol | 2.4.2.1 | FNNN01000014_1_108 or FNNN01000041_1_10 | -
Deoxyadenosine:orthophosphate ribosyltransferase | Phosphate + Deoxyadenosine <=> Adenine + deoxyribose-1-phosphate | cytosol | 2.4.2.1 | FNNN01000014_1_108 or FNNN01000041_1_10 | -
Deoxyguanosine:orthophosphate ribosyltransferase | Phosphate + Deoxyguanosine <=> Guanine + deoxyribose-1-phosphate | cytosol | 2.4.2.1 | FNNN01000014_1_108 or FNNN01000041_1_10 | -
guanosine:phosphate alpha-D-ribosyltransferase | Phosphate + Guanosine <=> Ribose 1-phosphate + Guanine | cytosol | 2.4.2.1 | FNNN01000014_1_108 or FNNN01000041_1_10 | -
inosine:phosphate alpha-D-ribosyltransferase | Phosphate + Inosine <=> Ribose 1-phosphate + HYXN | cytosol | 2.4.2.1 | FNNN01000014_1_108 or FNNN01000041_1_10 | -
Deoxyinosine:orthophosphate ribosyltransferase | Phosphate + Deoxyinosine <=> HYXN + deoxyribose-1-phosphate | cytosol | 2.4.2.1 | FNNN01000014_1_108 or FNNN01000041_1_10 | -
deoxyuridine:orthophosphate 2-deoxy-D-ribosyltransferase | Phosphate + Deoxyuridine <=> Uracil + deoxyribose-1-phosphate | cytosol | 2.4.2.1 | FNNN01000014_1_108 or FNNN01000041_1_10 | -
purine-nucleoside:phosphate ribosyltransferase | Phosphate + Nebularine <=> Ribose 1-phosphate + Purine | cytosol | 2.4.2.1 | FNNN01000014_1_108 or FNNN01000041_1_10 | -
N-Ribosylnicotinamide:orthophosphate ribosyltransferase | Phosphate + N-Ribosylnicotinamide => H+ + Ribose 1-phosphate + Nicotinamide | cytosol | 2.4.2.1 | FNNN01000014_1_108 or FNNN01000041_1_10 | -
Nicotinate D-ribonucleoside:orthophosphate ribosyltransferase | Phosphate + Nicotinate D-ribonucleoside => H+ + Ribose 1-phosphate + Niacin | cytosol | 2.4.2.1 | FNNN01000014_1_108 or FNNN01000041_1_10 | -
Xanthosine:orthophosphate ribosyltransferase | Phosphate + Xanthosine => Ribose 1-phosphate + XAN | cytosol | 2.4.2.1 | FNNN01000014_1_108 or FNNN01000041_1_10 | -

Genes: FNNN01000014_1_108, FNNN01000041_1_10

Subsystem: fluoroacetate and fluorothreonine biosynthesis